# Nicotinate and nicotinamide metabolism - Staphylococcus aureus subsp. aureus JKD6008 (MRSA/VISA)
KEGG pathway suk00760
Organism: Staphylococcus aureus subsp. aureus JKD6008 (MRSA/VISA) (Prokaryotes > Bacteria > Bacilli > Staphylococcus)
The steps and any description are KEGG's general ones. This genome's genes are matched to them by orthology.
Class: Metabolism > Metabolism of cofactors and vitamins

Reactions:
* Nicotinate D-ribonucleotide <=> Deamino-NAD+. ATP + Nicotinate D-ribonucleotide <=> Diphosphate + Deamino-NAD+ (R03005, EC 2.7.7.18). Catalysed by nicotinate-nucleotide adenylyltransferase: nadD (SAA6008_01564).
* Deamino-NAD+ => NAD+. ATP + Deamino-NAD+ + Ammonia <=> AMP + Diphosphate + NAD+ (R00189, EC 6.3.1.5). Catalysed by NAD+ synthase: nadE (SAA6008_01933).
* Nicotinate D-ribonucleotide <=> Nicotinate. Nicotinate D-ribonucleotide + Diphosphate + ADP + Orthophosphate <=> Nicotinate + 5-Phospho-alpha-D-ribose 1-diphosphate + ATP + H2O + H+ (R01724, EC 6.3.4.21). Catalysed by nicotinate phosphoribosyltransferase: nadC (SAA6008_01934).
* Nicotinate D-ribonucleoside <=> Nicotinate. Nicotinate D-ribonucleoside + Orthophosphate <=> Nicotinate + alpha-D-Ribose 1-phosphate + H+ (R02295, EC 2.4.2.1). Catalysed by purine-nucleoside phosphorylase: pnp (SAA6008_00114), deoD (SAA6008_02177).
* Nicotinamide D-ribonucleotide <=> NAD+. ATP + Nicotinamide D-ribonucleotide <=> Diphosphate + NAD+ (R00137, EC 2.7.7.18). Catalysed by nicotinate-nucleotide adenylyltransferase: nadD.
* NAD+ => NADP+. ATP + NAD+ <=> ADP + NADP+ (R00104, EC 2.7.1.23). Catalysed by NAD+ kinase: ppnK (SAA6008_00960).
* NAD+ => Nicotinamide. NAD+ + Histone N6-acetyl-L-lysine + H2O <=> Nicotinamide + Histone-L-lysine + O-Acetyl-ADP-ribose + H+ (R10633, EC 2.3.1.286). Catalysed by NAD-dependent protein deacetylase/lipoamidase: SAA6008_02238.
* NAD+ => Nicotinamide. NAD+ + Protein N6-acetyl-L-lysine + H2O <=> Nicotinamide + Protein lysine + O-Acetyl-ADP-ribose + H+ (R10634, EC 2.3.1.286). Catalysed by NAD-dependent protein deacetylase/lipoamidase: SAA6008_02238.
* Nicotinamide-beta-riboside <=> Nicotinamide. Nicotinamide-beta-riboside + Orthophosphate <=> Nicotinamide + alpha-D-Ribose 1-phosphate (R02294, EC 2.4.2.1). Catalysed by purine-nucleoside phosphorylase: pnp, deoD.
